bin38.mdl (vicru93/Community-scale-metabolic-modelling-in-AD): Arginine and proline metabolism
Organism: an organism or community that the file does not name
19 reactions and 28 genes.
The model file names no subsystems; reactions are grouped by the subsystem or pathway that their identifiers have in BiGG, VMH, KEGG or MetaCyc, so a group may be only a fragment of its pathway.

- 2-Oxoglutarate + N-Acetylornithine ⇌ L-Glutamate + 2-Acetamido-5-oxopentanoate in the cytosol. N2-Acetyl-L-ornithine:2-oxoglutarate aminotransferase (EC 2.6.1.11), encoded by bin38_IDBA_re-assembly_contigs.fa_assembly.RAST.CDS.2318_mRNA and bin38_IDBA_re-assembly_contigs.fa_assembly.RAST.CDS.2318.
- ATP + L-Glutamate → ADP + L-Glutamyl 5-phosphate in the cytosol. ATP:L-glutamate 5-phosphotransferase (EC 2.7.2.11), encoded by bin38_IDBA_re-assembly_contigs.fa_assembly.RAST.CDS.1454.
- NADPH + H+ + L-Glutamyl 5-phosphate → NADP + Phosphate + L-Glutamate5-semialdehyde in the cytosol. L-glutamate-5-semialdehyde:NADP+ 5-oxidoreductase (phosphorylating) (EC 1.2.1.41), encoded by bin38_IDBA_re-assembly_contigs.fa_assembly.RAST.CDS.1453 and bin38_IDBA_re-assembly_contigs.fa_assembly.RAST.CDS.1453_mRNA.
- L-Glutamate5-semialdehyde → H2O + H+ + 1-Pyrroline-5-carboxylate in the cytosol. L-glutamate 5-semialdehyde dehydratase (spontaneous), no gene assigned.
- NADP + L-Proline ⇌ NADPH + 2 H+ + 1-Pyrroline-5-carboxylate in the cytosol. L-Proline:NADP+ 5-oxidoreductase (EC 1.5.1.2), encoded by bin38_IDBA_re-assembly_contigs.fa_assembly.RAST.CDS.726_mRNA and bin38_IDBA_re-assembly_contigs.fa_assembly.RAST.CDS.726.
- NAD + L-Proline ⇌ NADH + 2 H+ + 1-Pyrroline-5-carboxylate in the cytosol. L-Proline:NAD+ 5-oxidoreductase (EC 1.5.1.2), encoded by bin38_IDBA_re-assembly_contigs.fa_assembly.RAST.CDS.726_mRNA and bin38_IDBA_re-assembly_contigs.fa_assembly.RAST.CDS.726.
- Acetyl-CoA + L-Glutamate → CoA + H+ + N-Acetyl-L-glutamate in the cytosol. Acetyl-CoA:L-glutamate N-acetyltransferase (EC 2.3.1.1), encoded by bin38_IDBA_re-assembly_contigs.fa_assembly.RAST.CDS.2320 or (bin38_IDBA_re-assembly_contigs.fa_assembly.RAST.CDS.594 and bin38_IDBA_re-assembly_contigs.fa_assembly.RAST.CDS.594_mRNA).
- L-Glutamate + N-Acetylornithine ⇌ Ornithine + N-Acetyl-L-glutamate in the cytosol. N2-Acetyl-L-ornithine:L-glutamate N-acetyltransferase (EC 2.3.1.35), encoded by bin38_IDBA_re-assembly_contigs.fa_assembly.RAST.CDS.2320.
- Ornithine + H+ → CO2 + Putrescine in the cytosol. L-ornithine carboxy-lyase (putrescine-forming) (EC 4.1.1.17), encoded by bin38_IDBA_re-assembly_contigs.fa_assembly.RAST.CDS.1554_mRNA and bin38_IDBA_re-assembly_contigs.fa_assembly.RAST.CDS.1554.
- H2O + N-Acetylornithine ⇌ Acetate + Ornithine in the cytosol. N2-Acetyl-L-ornithine amidohydrolase (EC 3.5.1.16, 3.5.1.14), encoded by bin38_IDBA_re-assembly_contigs.fa_assembly.RAST.CDS.1321 and bin38_IDBA_re-assembly_contigs.fa_assembly.RAST.CDS.1321_mRNA.
- H2O + N-Acetyl-L-citrulline ⇌ Acetate + Citrulline in the cytosol. N-acetyl-L-citrulline amidohydrolase (EC 3.5.1.16), encoded by bin38_IDBA_re-assembly_contigs.fa_assembly.RAST.CDS.1321 and bin38_IDBA_re-assembly_contigs.fa_assembly.RAST.CDS.1321_mRNA.
- Ornithine + Carbamoylphosphate → Phosphate + H+ + Citrulline in the cytosol. Carbamoyl-phosphate:L-ornithine carbamoyltransferase (EC 2.1.3.3), encoded by bin38_IDBA_re-assembly_contigs.fa_assembly.RAST.CDS.1436_mRNA and bin38_IDBA_re-assembly_contigs.fa_assembly.RAST.CDS.1436.
- ATP + N-Acetyl-L-glutamate ⇌ ADP + n-acetylglutamyl-phosphate in the cytosol. ATP:N-acetyl-L-glutamate 5-phosphotransferase (EC 2.7.2.8), encoded by bin38_IDBA_re-assembly_contigs.fa_assembly.RAST.CDS.2319_mRNA and bin38_IDBA_re-assembly_contigs.fa_assembly.RAST.CDS.2319.
- NADPH + H+ + n-acetylglutamyl-phosphate → NADP + Phosphate + 2-Acetamido-5-oxopentanoate in the cytosol. N-acetyl-L-glutamate-5-semialdehyde:NADP+ 5-oxidoreductase (phosphrylating) (EC 1.2.1.38), encoded by bin38_IDBA_re-assembly_contigs.fa_assembly.RAST.CDS.598_mRNA and bin38_IDBA_re-assembly_contigs.fa_assembly.RAST.CDS.598.
- H2O + 4-Guanidinobutanamide → NH3 + 4-Guanidinobutanoate in the cytosol. 4-Guanidinobutanamide amidohydrolase (EC 3.5.1.4), encoded by bin38_IDBA_re-assembly_contigs.fa_assembly.RAST.CDS.1712 and bin38_IDBA_re-assembly_contigs.fa_assembly.RAST.CDS.1712_mRNA.
- L-Arginine + H+ → CO2 + Agmatine in the cytosol. L-arginine carboxy-lyase (agmatine-forming) (EC 4.1.1.19), encoded by bin38_IDBA_re-assembly_contigs.fa_assembly.RAST.CDS.1557_mRNA and bin38_IDBA_re-assembly_contigs.fa_assembly.RAST.CDS.1557.
- H2O + Agmatine → Urea + Putrescine in the cytosol. Agmatine amidinohydrolase (EC 3.5.3.11), encoded by bin38_IDBA_re-assembly_contigs.fa_assembly.RAST.CDS.1556 and bin38_IDBA_re-assembly_contigs.fa_assembly.RAST.CDS.1556_mRNA.
- Phosphocreatine → Phosphate + Creatinine in the cytosol. rxn05129, no gene assigned.
- H2O + H+ + Creatinine ⇌ NH3 + N-Methylhydantoin in the cytosol. Creatinine iminohydrolase (EC 3.5.4.21, 3.5.4.1), encoded by bin38_IDBA_re-assembly_contigs.fa_assembly.RAST.CDS.1360 and bin38_IDBA_re-assembly_contigs.fa_assembly.RAST.CDS.1360_mRNA.